Carbon fixation pathways in prokaryotes in Mycolicibacterium mucogenicum DSM 44124
Subsystem of 1226753.6 (emmamglass/ProbioticsAndWomensHealth), a genome-scale metabolic model of Mycolicibacterium mucogenicum DSM 44124. It holds 3 reactions and 4 genes.
The model file names no subsystems; reactions are grouped by the subsystem or pathway that their identifiers have in BiGG, VMH, KEGG or MetaCyc, so a group may be only a fragment of its pathway.
The model names genes by KEGG entries, such as pig:EGT29_20960. These are probably homologs, not this organism's own genes.

1. Propanoyl-Coa:Nadp+ 2-Oxidoreductase, Nucleus, EC 1.3.1.-, 1.3.1.84
   NADP + Propionyl-CoA <-> NADPH + H+ + Acrylyl-CoA  (cytosol)
   Genes: pig:EGT29_20960 or sur:STAUR_8160

2. Mesaconyl-Coa C1,C4-Coa-Mutase, EC 2.8.3.-, 5.4.1.3
   Mesaconyl-CoA <-> (E)-3-carboxybut-2-enoyl-CoA  (cytosol)
   Genes: mft:XA26_24360

3. Succinyl-Coa:Malate Coa-Transferase, EC 2.8.3.-, 2.8.3.22
   Succinyl-CoA + L-Malate <-> Malyl-CoA + Succinate  (cytosol)
   Genes: app:CAP2UW1_2506

Genes: pig:EGT29_20960, sur:STAUR_8160, mft:XA26_24360, app:CAP2UW1_2506